Bacteroides_12 (cgj-tang/MAMBO_MCMC_run): Nicotinate and nicotinamide metabolism
Organism: an organism or community that the file does not name
11 reactions and 11 genes.
The model file names no subsystems; reactions are grouped by the subsystem or pathway that their identifiers have in BiGG, VMH, KEGG or MetaCyc, so a group may be only a fragment of its pathway.

- ATP + Nicotinate ribonucleotide ⇌ PPi + Deamido-NAD in the cytosol_0. ATP:nicotinamide-nucleotide adenylyltransferase (EC 2.7.7.1, 2.7.7.18), encoded by kb|g.244851.CDS.1201.
- ATP + NH3 + Deamido-NAD ⇌ NAD + PPi + AMP in the cytosol_0. Deamino-NAD+:ammonia ligase (AMP-forming) (EC 6.3.1.5, 6.3.5.1), encoded by kb|g.244851.CDS.2007.
- H2O + ATP + L-Glutamine + Deamido-NAD → NAD + PPi + AMP + L-Glutamate in the cytosol_0. Deamido-NAD+:L-glutamine amido-ligase (AMP-forming) (EC 6.3.5.1), encoded by kb|g.244851.CDS.2007.
- O2 + L-Aspartate ⇌ H2O2 + H+ + Iminoaspartate in the cytosol_0. L-aspartate oxidase (EC 1.4.3.16), encoded by kb|g.244851.CDS.1752.
- 2 H2O + Phosphate + H+ + Quinolinate ⇌ Glycerone-phosphate + Iminoaspartate in the cytosol_0. quinolinate synthase (EC 2.5.1.72), encoded by kb|g.244851.CDS.1021.
- H2O + Nicotinate ribonucleotide → Phosphate + H+ + Nicotinate D-ribonucleoside in the cytosol_0. Nicotinate D-ribonucleotide phosphohydrolase (EC 3.1.3.5), encoded by (kb|g.244851.CDS.760) or (kb|g.244851.CDS.589) or (kb|g.244851.CDS.2315).
- Phosphate + Nicotinate D-ribonucleoside ⇌ Niacin + Ribose 1-phosphate in the cytosol_0. Nicotinate D-ribonucleoside:orthophosphate ribosyltransferase (EC 2.4.2.1), encoded by (kb|g.244851.CDS.3490) or (kb|g.244851.CDS.1880).
- Phosphate + N-Ribosylnicotinamide ⇌ Nicotinamide + Ribose 1-phosphate in the cytosol_0. N-Ribosylnicotinamide:orthophosphate ribosyltransferase (EC 2.4.2.1), encoded by (kb|g.244851.CDS.3490) or (kb|g.244851.CDS.1880).
- H2O + Nicotinamide ribonucleotide → Phosphate + H+ + N-Ribosylnicotinamide in the cytosol_0. Nicotinamide ribonucleotide phosphohydrolase (EC 3.1.3.5), encoded by (kb|g.244851.CDS.760) or (kb|g.244851.CDS.589) or (kb|g.244851.CDS.2315).
- CO2 + PPi + Nicotinate ribonucleotide ⇌ 2 H+ + PRPP + Quinolinate in the cytosol_0. Nicotinate-nucleotide:pyrophosphate phosphoribosyltransferase (EC 2.4.2.19), encoded by kb|g.244851.CDS.2590.
- ATP + NAD ⇌ NADP + ADP in the cytosol_0. ATP:NAD+ 2'-phosphotransferase (EC 2.7.1.23), encoded by kb|g.244851.CDS.580.